AGORA2 Streptococcus pneumoniae 2009: Fructose and mannose metabolism
Organism: Streptococcus pneumoniae 2009
8 reactions and 8 genes.

reaction | equation | compartment | EC | gene rule | PMID
D-Fructose 1-Phosphate D-Glyceraldehyde-3-Phosphate-Lyase | D-Fructose 1-phosphate <-> Dihydroxyacetone phosphate + D-Glyceraldehyde | cytosol | 4.1.2.13 | D058_RS17135 | -
L-fuculose 1-phosphate aldolase | L-Fuculose 1-phosphate <-> Dihydroxyacetone phosphate + (S)-lactaldehyde | cytosol | 4.1.2.17 | D058_RS18505 | -
L-fucose isomerase | L-fucose <-> L-fuculose | cytosol | 5.3.1.25 | D058_RS18545 | -
L-fuculokinase | ATP + L-fuculose -> ADP + L-Fuculose 1-phosphate + H+ | cytosol | 2.7.1.51 | D058_RS18500 | -
Hexokinase (D-Fructose:ATP) | ATP + D-Fructose -> ADP + D-Fructose 6-phosphate + H+ | cytosol | 2.7.1.1, 2.7.1.4 | D058_RS17790 | -
mannitol-1-phosphate 5-dehydrogenase | D-Mannitol 1-phosphate + NAD+ <-> D-Fructose 6-phosphate + H+ + NADH | cytosol | 1.1.1.17 | D058_RS16440 | -
Mannose-6-Phosphate Isomerase | D-Mannose 6-phosphate <-> D-Fructose 6-phosphate | cytosol | 5.3.1.8 | D058_RS21235 | -
Alpha-galactosidase (EC 3.2.1.22) | H2O + mannotriose (beta-1,4) <-> D-Galactose + Melibiose | cytosol | 3.2.1.22 | D058_RS23485 | -